De Novo Triacylglycerol Biosynthesis TG(18:0/18:3(6Z,9Z,12Z)/20:3(8Z,11Z,14Z)) (SMP0032952, PW033854)

Organism: Homo sapiens
Category: Metabolic

Reactions and transport:
1. NADH + Dihydroxyacetone phosphate + Hydrogen Ion => NAD + Glycerol 3-phosphate; catalysed by Glycerol-3-phosphate dehydrogenase [NAD(+)], cytoplasmic (GPD1)
2. Stearoyl-CoA + Glycerol 3-phosphate => Coenzyme A + LPA(18:0/0:0); catalysed by Glycerol-3-phosphate acyltransferase 1, mitochondrial (GPAM)
3. LPA(18:0/0:0) + gamma-Linolenoyl-CoA => Coenzyme A + PA(18:0/18:3(6Z,9Z,12Z)); catalysed by 1-acyl-sn-glycerol-3-phosphate acyltransferase alpha (AGPAT1)
4. PA(18:0/18:3(6Z,9Z,12Z)) + Water => DG(18:0/18:3(6Z,9Z,12Z)/0:0) + Phosphate; catalysed by Phosphatidate phosphatase LPIN1 (LPIN1)
5. DG(18:0/18:3(6Z,9Z,12Z)/0:0) + Dihomo-gamma-Linolenoyl-CoA => Coenzyme A + TG(18:0/18:3(6Z,9Z,12Z)/20:3(8Z,11Z,14Z)); catalysed by Diacylglycerol O-acyltransferase 1 (DGAT1)

Linked pathways:
Glycolysis via Dihydroxyacetone phosphate

Proteins:
1-acyl-sn-glycerol-3-phosphate acyltransferase alpha (AGPAT1, Q99943); Diacylglycerol O-acyltransferase 1 (DGAT1, O75907); Glycerol-3-phosphate acyltransferase 1, mitochondrial (GPAM, Q9HCL2); Glycerol-3-phosphate dehydrogenase [NAD(+)], cytoplasmic (GPD1, P21695); Phosphatidate phosphatase LPIN1 (LPIN1, Q14693)

Metabolites:
Coenzyme A; DG(18:0/18:3(6Z,9Z,12Z)/0:0); Dihomo-gamma-Linolenoyl-CoA; Dihydroxyacetone phosphate; Glycerol 3-phosphate; Hydrogen Ion; LPA(18:0/0:0); NAD; NADH; PA(18:0/18:3(6Z,9Z,12Z)); Phosphate; Stearoyl-CoA; TG(18:0/18:3(6Z,9Z,12Z)/20:3(8Z,11Z,14Z)); Water; gamma-Linolenoyl-CoA

Description:
A triglyceride (TG, triacylglycerol, TAG, or triacylglyceride) is an ester derived from glycerol and three fatty acids. Triglycerides are the main constituents of body fat in humans and other animals, as well as vegetable fat. They are also present in the blood to enable the bidirectional transference of adipose fat and blood glucose from the liver, and are a major component of human skin oils. (Wikipedia) De novo biosynthesis of triglycerides is also known as the phosphatidic acid pathway, and it is mainly associated with the liver and adipose tissue. All membrane-localized enzymes are coloured dark green in the image. First, dihydroxyacetone phosphate (or glycerone phosphate) from glycolysis is used by the cytosolic enzyme glycerol-3-phosphate dehydrogenase [NAD(+)] to synthesize sn-glycerol 3-phosphate. Second, the mitochondrial outer membrane enzyme glycerol-3-phosphate acyltransferase esterifies an acyl-group to the sn-1 position of sn-glycerol 3-phosphate to form 1-acyl-sn-glycerol 3-phosphate (lysophosphatidic acid or LPA). The next three steps are localized to the endoplasmic reticulum membrane. The enzyme 1-acyl-sn-glycerol-3-phosphate acyltransferase converts LPA into phosphatidic acid (1,2-diacyl-sn-glycerol 3-phosphate) by esterifying an acyl-group to the sn-2 position of the glycerol backbone. Next, magnesium-dependent phosphatidate phosphatase catalyzes the conversion of phosphatidic acid into diacylglycerol. Last, the enzyme diacylglycerol O-acyltransferase synthesizes triacylglycerol from diacylglycerol and a fatty acyl-CoA.

References:
PMID 18238778, PMID 21873652, PMID 16214399, PMID 8944226, PMID 24549054, PMID 7772607, PMID 14702039, PMID 17974005